Lactobacillus paracasei strain RI-194 (Tjmoutinho/Lactobacillus): Naphthalene degradation
Organism: Lacticaseibacillus paracasei
7 reactions and 4 genes.
The model file names no subsystems; reactions are grouped by the subsystem or pathway that their identifiers have in BiGG, VMH, KEGG or MetaCyc, so a group may be only a fragment of its pathway.

1. rxn04723, EC 1.2.1.-
   H2O + NAD + 3-Methylsalicylaldehyde <-> NADH + 2 H+ + 3-Methylsalicylate  (cytosol)
   Genes: 1597__SBML_DOTkSBML_DOT__peg_._1720

2. (2-naphthyl)methanol:NAD+ oxidoreductase, EC 1.1.1.1
   NAD + (2-Naphthyl)methanol <-> NADH + H+ + 2-Naphthaldehyde  (cytosol)
   Genes: 1597__SBML_DOTkSBML_DOT__peg_._1079 or 1597__SBML_DOTkSBML_DOT__peg_._1557 or 1597__SBML_DOTkSBML_DOT__peg_._2760

3. rxn04737, EC 1.2.1.-
   H2O + NAD + 2-Naphthaldehyde <-> NADH + 2 H+ + 2-Naphthoic acid  (cytosol)
   Genes: 1597__SBML_DOTkSBML_DOT__peg_._1720

4. salicylaldehyde:NAD+ oxidoreductase, EC 1.2.1.-, 1.2.1.65
   H2O + NAD + Salicylaldehyde <-> NADH + 2 H+ + SALC  (cytosol)
   Genes: 1597__SBML_DOTkSBML_DOT__peg_._1720

5. 1-hydroxymethylnaphthalene:NAD+ oxidoreductase, EC 1.1.1.1
   NAD + 1-Naphthalenemethanol <-> NADH + H+ + 1-Naphthaldehyde  (cytosol)
   Genes: 1597__SBML_DOTkSBML_DOT__peg_._1079 or 1597__SBML_DOTkSBML_DOT__peg_._1557 or 1597__SBML_DOTkSBML_DOT__peg_._2760

6. rxn04727, EC 1.2.1.-
   H2O + NAD + 1-Naphthaldehyde <-> NADH + 2 H+ + 1-Naphthoic acid  (cytosol)
   Genes: 1597__SBML_DOTkSBML_DOT__peg_._1720

7. rxn04744, EC 1.2.1.-
   H2O + NAD + 4-Hydroxymethylsalicylaldehyde <-> NADH + 2 H+ + 4-Hydroxymethylsalicylate  (cytosol)
   Genes: 1597__SBML_DOTkSBML_DOT__peg_._1720